Cofactor and Prosthetic Group Biosynthesis in an organism or community that the file does not name
Subsystem of M_xanthus_model_V5_2 (BondonMickael/M_xanthus-E_coli-Predation), a genome-scale metabolic model of an organism or community that the file does not name. It holds 5 reactions and 2 genes.
The model file names no subsystems; reactions are grouped by the subsystem or pathway that their identifiers have in BiGG, VMH, KEGG or MetaCyc, so a group may be only a fragment of its pathway.

1. O-Succinylbenzoyl-CoA 1,4-dihydroxy-2-naphthoate-lyase (rxn02898_c), EC 4.1.3.36
   Succinylbenzoyl-CoA => CoA + 1-4-Dihydroxy-2-naphthoate  (cytosol)
   Genes: MXAN_3154

2. 4-amino-2-methyl-5-phosphomethylpyrimidine synthetase (rxn08131_c)
   AIR + H2O + NAD <=> 4-Amino-5-phosphomethyl-2-methylpyrimidine + 2 Formate + 2 H+ + NADH  (cytosol)
   Genes: MXAN_4235

3. 2-octaprenylphenol hydroxylase (rxn12225_c)
   2 2-Octaprenylphenol + O2 => 2 2-Octaprenyl-6-hydroxyphenol  (cytosol)

4. 2-octaprenyl-6-methoxyphenol hydroxylase (rxn12224_c)
   2-Octaprenyl-6-methoxyphenol + O2 => 2-Octaprenyl-6-methoxy-1,4-benzoquinone + H2O  (cytosol)

5. thiazole phosphate synthesis (rxn09310_c)
   ATP + L-Cysteine + 1-deoxy-D-xylulose5-phosphate + L-Tyrosine => 4-Hydroxy-benzylalcohol + 4-Methyl-5--2-phosphoethyl-thiazole + L-Alanine + AMP + CO2 + H2O + H+ + PPi  (cytosol)